EColiCore2 (ECC2) (klamt-lab/CommModelPy): Transport (part 20 of 20)
Organism: an organism or community that the file does not name
2414 reactions.
The model file names no subsystems; reactions are grouped by the subsystem or pathway that their identifiers have in BiGG, VMH, KEGG or MetaCyc, so a group may be only a fragment of its pathway.

reaction | equation | compartment | EC | gene rule | PMID
dhpt_c_to_dhpt_PSEUDOREAC2_REV_ecoli2 | EXCHG_ecoli2_dhpt_c_to_dhpt_PSEUDOMET_REV [exchg] + 0.333333 H2O [internal_Species] + 0.333333 ATP [internal_Species] => 0.333333 ADP [internal_Species] + 0.333333 H+ [internal_Species] + 0.333333 Phosphate [internal_Species] | several | - | - | -
gly_c_to_gly_PSEUDOREAC2_REV_ecoli2 | EXCHG_ecoli2_gly_c_to_gly_PSEUDOMET_REV [exchg] + 0.333333 H2O [internal_Species] + 0.333333 ATP [internal_Species] => 0.333333 ADP [internal_Species] + 0.333333 H+ [internal_Species] + 0.333333 Phosphate [internal_Species] | several | - | - | -
methf_c_to_methf_PSEUDOREAC2_REV_ecoli2 | EXCHG_ecoli2_methf_c_to_methf_PSEUDOMET_REV [exchg] + 0.333333 H2O [internal_Species] + 0.333333 ATP [internal_Species] => 0.333333 ADP [internal_Species] + 0.333333 H+ [internal_Species] + 0.333333 Phosphate [internal_Species] | several | - | - | -
dad__2_c_to_dad__2_PSEUDOREAC2_REV_ecoli2 | EXCHG_ecoli2_dad__2_c_to_dad__2_PSEUDOMET_REV [exchg] + 0.333333 H2O [internal_Species] + 0.333333 ATP [internal_Species] => 0.333333 ADP [internal_Species] + 0.333333 H+ [internal_Species] + 0.333333 Phosphate [internal_Species] | several | - | - | -
2cpr5p_c_to_2cpr5p_PSEUDOREAC2_REV_ecoli2 | EXCHG_ecoli2_2cpr5p_c_to_2cpr5p_PSEUDOMET_REV [exchg] + 0.333333 H2O [internal_Species] + 0.333333 ATP [internal_Species] => 0.333333 ADP [internal_Species] + 0.333333 H+ [internal_Species] + 0.333333 Phosphate [internal_Species] | several | - | - | -
udp_c_to_udp_PSEUDOREAC2_REV_ecoli2 | EXCHG_ecoli2_udp_c_to_udp_PSEUDOMET_REV [exchg] + 0.333333 H2O [internal_Species] + 0.333333 ATP [internal_Species] => 0.333333 ADP [internal_Species] + 0.333333 H+ [internal_Species] + 0.333333 Phosphate [internal_Species] | several | - | - | -
3c2hmp_c_to_3c2hmp_PSEUDOREAC2_REV_ecoli2 | EXCHG_ecoli2_3c2hmp_c_to_3c2hmp_PSEUDOMET_REV [exchg] + 0.333333 H2O [internal_Species] + 0.333333 ATP [internal_Species] => 0.333333 ADP [internal_Species] + 0.333333 H+ [internal_Species] + 0.333333 Phosphate [internal_Species] | several | - | - | -
q8_c_to_q8_PSEUDOREAC2_REV_ecoli2 | EXCHG_ecoli2_q8_c_to_q8_PSEUDOMET_REV [exchg] + 0.333333 H2O [internal_Species] + 0.333333 ATP [internal_Species] => 0.333333 ADP [internal_Species] + 0.333333 H+ [internal_Species] + 0.333333 Phosphate [internal_Species] | several | - | - | -
4per_c_to_4per_PSEUDOREAC2_REV_ecoli2 | EXCHG_ecoli2_4per_c_to_4per_PSEUDOMET_REV [exchg] + 0.333333 H2O [internal_Species] + 0.333333 ATP [internal_Species] => 0.333333 ADP [internal_Species] + 0.333333 H+ [internal_Species] + 0.333333 Phosphate [internal_Species] | several | - | - | -
hgmeACP_c_to_hgmeACP_PSEUDOREAC2_REV_ecoli2 | EXCHG_ecoli2_hgmeACP_c_to_hgmeACP_PSEUDOMET_REV [exchg] + 0.333333 H2O [internal_Species] + 0.333333 ATP [internal_Species] => 0.333333 ADP [internal_Species] + 0.333333 H+ [internal_Species] + 0.333333 Phosphate [internal_Species] | several | - | - | -
mlthf_c_to_mlthf_PSEUDOREAC2_REV_ecoli2 | EXCHG_ecoli2_mlthf_c_to_mlthf_PSEUDOMET_REV [exchg] + 0.333333 H2O [internal_Species] + 0.333333 ATP [internal_Species] => 0.333333 ADP [internal_Species] + 0.333333 H+ [internal_Species] + 0.333333 Phosphate [internal_Species] | several | - | - | -
aps_c_to_aps_PSEUDOREAC2_REV_ecoli2 | EXCHG_ecoli2_aps_c_to_aps_PSEUDOMET_REV [exchg] + 0.333333 H2O [internal_Species] + 0.333333 ATP [internal_Species] => 0.333333 ADP [internal_Species] + 0.333333 H+ [internal_Species] + 0.333333 Phosphate [internal_Species] | several | - | - | -
hdcoa_c_to_hdcoa_PSEUDOREAC2_REV_ecoli2 | EXCHG_ecoli2_hdcoa_c_to_hdcoa_PSEUDOMET_REV [exchg] + 0.333333 H2O [internal_Species] + 0.333333 ATP [internal_Species] => 0.333333 ADP [internal_Species] + 0.333333 H+ [internal_Species] + 0.333333 Phosphate [internal_Species] | several | - | - | -
lipidX_c_to_lipidX_PSEUDOREAC2_REV_ecoli2 | EXCHG_ecoli2_lipidX_c_to_lipidX_PSEUDOMET_REV [exchg] + 0.333333 H2O [internal_Species] + 0.333333 ATP [internal_Species] => 0.333333 ADP [internal_Species] + 0.333333 H+ [internal_Species] + 0.333333 Phosphate [internal_Species] | several | - | - | -
uamag_c_to_uamag_PSEUDOREAC2_REV_ecoli2 | EXCHG_ecoli2_uamag_c_to_uamag_PSEUDOMET_REV [exchg] + 0.333333 H2O [internal_Species] + 0.333333 ATP [internal_Species] => 0.333333 ADP [internal_Species] + 0.333333 H+ [internal_Species] + 0.333333 Phosphate [internal_Species] | several | - | - | -
dxyl5p_c_to_dxyl5p_PSEUDOREAC2_REV_ecoli2 | EXCHG_ecoli2_dxyl5p_c_to_dxyl5p_PSEUDOMET_REV [exchg] + 0.333333 H2O [internal_Species] + 0.333333 ATP [internal_Species] => 0.333333 ADP [internal_Species] + 0.333333 H+ [internal_Species] + 0.333333 Phosphate [internal_Species] | several | - | - | -
hcys__L_c_to_hcys__L_PSEUDOREAC2_REV_ecoli2 | EXCHG_ecoli2_hcys__L_c_to_hcys__L_PSEUDOMET_REV [exchg] + 0.333333 H2O [internal_Species] + 0.333333 ATP [internal_Species] => 0.333333 ADP [internal_Species] + 0.333333 H+ [internal_Species] + 0.333333 Phosphate [internal_Species] | several | - | - | -
u3aga_c_to_u3aga_PSEUDOREAC2_REV_ecoli2 | EXCHG_ecoli2_u3aga_c_to_u3aga_PSEUDOMET_REV [exchg] + 0.333333 H2O [internal_Species] + 0.333333 ATP [internal_Species] => 0.333333 ADP [internal_Species] + 0.333333 H+ [internal_Species] + 0.333333 Phosphate [internal_Species] | several | - | - | -
quln_c_to_quln_PSEUDOREAC2_REV_ecoli2 | EXCHG_ecoli2_quln_c_to_quln_PSEUDOMET_REV [exchg] + 0.333333 H2O [internal_Species] + 0.333333 ATP [internal_Species] => 0.333333 ADP [internal_Species] + 0.333333 H+ [internal_Species] + 0.333333 Phosphate [internal_Species] | several | - | - | -
cbasp_c_to_cbasp_PSEUDOREAC2_REV_ecoli2 | EXCHG_ecoli2_cbasp_c_to_cbasp_PSEUDOMET_REV [exchg] + 0.333333 H2O [internal_Species] + 0.333333 ATP [internal_Species] => 0.333333 ADP [internal_Species] + 0.333333 H+ [internal_Species] + 0.333333 Phosphate [internal_Species] | several | - | - | -
acser_c_to_acser_PSEUDOREAC2_REV_ecoli2 | EXCHG_ecoli2_acser_c_to_acser_PSEUDOMET_REV [exchg] + 0.333333 H2O [internal_Species] + 0.333333 ATP [internal_Species] => 0.333333 ADP [internal_Species] + 0.333333 H+ [internal_Species] + 0.333333 Phosphate [internal_Species] | several | - | - | -
tyr__L_c_to_tyr__L_PSEUDOREAC2_REV_ecoli2 | EXCHG_ecoli2_tyr__L_c_to_tyr__L_PSEUDOMET_REV [exchg] + 0.333333 H2O [internal_Species] + 0.333333 ATP [internal_Species] => 0.333333 ADP [internal_Species] + 0.333333 H+ [internal_Species] + 0.333333 Phosphate [internal_Species] | several | - | - | -
orot_c_to_orot_PSEUDOREAC2_REV_ecoli2 | EXCHG_ecoli2_orot_c_to_orot_PSEUDOMET_REV [exchg] + 0.333333 H2O [internal_Species] + 0.333333 ATP [internal_Species] => 0.333333 ADP [internal_Species] + 0.333333 H+ [internal_Species] + 0.333333 Phosphate [internal_Species] | several | - | - | -
mqn8_c_to_mqn8_PSEUDOREAC2_REV_ecoli2 | EXCHG_ecoli2_mqn8_c_to_mqn8_PSEUDOMET_REV [exchg] + 0.333333 H2O [internal_Species] + 0.333333 ATP [internal_Species] => 0.333333 ADP [internal_Species] + 0.333333 H+ [internal_Species] + 0.333333 Phosphate [internal_Species] | several | - | - | -
gam6p_c_to_gam6p_PSEUDOREAC2_REV_ecoli2 | EXCHG_ecoli2_gam6p_c_to_gam6p_PSEUDOMET_REV [exchg] + 0.333333 H2O [internal_Species] + 0.333333 ATP [internal_Species] => 0.333333 ADP [internal_Species] + 0.333333 H+ [internal_Species] + 0.333333 Phosphate [internal_Species] | several | - | - | -
pa160_c_to_pa160_PSEUDOREAC2_REV_ecoli2 | EXCHG_ecoli2_pa160_c_to_pa160_PSEUDOMET_REV [exchg] + 0.333333 H2O [internal_Species] + 0.333333 ATP [internal_Species] => 0.333333 ADP [internal_Species] + 0.333333 H+ [internal_Species] + 0.333333 Phosphate [internal_Species] | several | - | - | -
3ophb_c_to_3ophb_PSEUDOREAC2_REV_ecoli2 | EXCHG_ecoli2_3ophb_c_to_3ophb_PSEUDOMET_REV [exchg] + 0.333333 H2O [internal_Species] + 0.333333 ATP [internal_Species] => 0.333333 ADP [internal_Species] + 0.333333 H+ [internal_Species] + 0.333333 Phosphate [internal_Species] | several | - | - | -
dtbt_c_to_dtbt_PSEUDOREAC2_REV_ecoli2 | EXCHG_ecoli2_dtbt_c_to_dtbt_PSEUDOMET_REV [exchg] + 0.333333 H2O [internal_Species] + 0.333333 ATP [internal_Species] => 0.333333 ADP [internal_Species] + 0.333333 H+ [internal_Species] + 0.333333 Phosphate [internal_Species] | several | - | - | -
hdcap_c_to_hdcap_PSEUDOREAC2_REV_ecoli2 | EXCHG_ecoli2_hdcap_c_to_hdcap_PSEUDOMET_REV [exchg] + 0.333333 H2O [internal_Species] + 0.333333 ATP [internal_Species] => 0.333333 ADP [internal_Species] + 0.333333 H+ [internal_Species] + 0.333333 Phosphate [internal_Species] | several | - | - | -
dhor__S_c_to_dhor__S_PSEUDOREAC2_REV_ecoli2 | EXCHG_ecoli2_dhor__S_c_to_dhor__S_PSEUDOMET_REV [exchg] + 0.333333 H2O [internal_Species] + 0.333333 ATP [internal_Species] => 0.333333 ADP [internal_Species] + 0.333333 H+ [internal_Species] + 0.333333 Phosphate [internal_Species] | several | - | - | -
3hhcoa_c_to_3hhcoa_PSEUDOREAC2_REV_ecoli2 | EXCHG_ecoli2_3hhcoa_c_to_3hhcoa_PSEUDOMET_REV [exchg] + 0.333333 H2O [internal_Species] + 0.333333 ATP [internal_Species] => 0.333333 ADP [internal_Species] + 0.333333 H+ [internal_Species] + 0.333333 Phosphate [internal_Species] | several | - | - | -
r5p_c_to_r5p_PSEUDOREAC2_REV_ecoli2 | EXCHG_ecoli2_r5p_c_to_r5p_PSEUDOMET_REV [exchg] + 0.333333 H2O [internal_Species] + 0.333333 ATP [internal_Species] => 0.333333 ADP [internal_Species] + 0.333333 H+ [internal_Species] + 0.333333 Phosphate [internal_Species] | several | - | - | -
aacoa_c_to_aacoa_PSEUDOREAC2_REV_ecoli2 | EXCHG_ecoli2_aacoa_c_to_aacoa_PSEUDOMET_REV [exchg] + 0.333333 H2O [internal_Species] + 0.333333 ATP [internal_Species] => 0.333333 ADP [internal_Species] + 0.333333 H+ [internal_Species] + 0.333333 Phosphate [internal_Species] | several | - | - | -
3ohcoa_c_to_3ohcoa_PSEUDOREAC2_REV_ecoli2 | EXCHG_ecoli2_3ohcoa_c_to_3ohcoa_PSEUDOMET_REV [exchg] + 0.333333 H2O [internal_Species] + 0.333333 ATP [internal_Species] => 0.333333 ADP [internal_Species] + 0.333333 H+ [internal_Species] + 0.333333 Phosphate [internal_Species] | several | - | - | -
8aonn_c_to_8aonn_PSEUDOREAC2_REV_ecoli2 | EXCHG_ecoli2_8aonn_c_to_8aonn_PSEUDOMET_REV [exchg] + 0.333333 H2O [internal_Species] + 0.333333 ATP [internal_Species] => 0.333333 ADP [internal_Species] + 0.333333 H+ [internal_Species] + 0.333333 Phosphate [internal_Species] | several | - | - | -
ddca_c_to_ddca_PSEUDOREAC2_REV_ecoli2 | EXCHG_ecoli2_ddca_c_to_ddca_PSEUDOMET_REV [exchg] + 0.333333 H2O [internal_Species] + 0.333333 ATP [internal_Species] => 0.333333 ADP [internal_Species] + 0.333333 H+ [internal_Species] + 0.333333 Phosphate [internal_Species] | several | - | - | -
ahdt_c_to_ahdt_PSEUDOREAC2_REV_ecoli2 | EXCHG_ecoli2_ahdt_c_to_ahdt_PSEUDOMET_REV [exchg] + 0.333333 H2O [internal_Species] + 0.333333 ATP [internal_Species] => 0.333333 ADP [internal_Species] + 0.333333 H+ [internal_Species] + 0.333333 Phosphate [internal_Species] | several | - | - | -
ogmeACP_c_to_ogmeACP_PSEUDOREAC2_REV_ecoli2 | EXCHG_ecoli2_ogmeACP_c_to_ogmeACP_PSEUDOMET_REV [exchg] + 0.333333 H2O [internal_Species] + 0.333333 ATP [internal_Species] => 0.333333 ADP [internal_Species] + 0.333333 H+ [internal_Species] + 0.333333 Phosphate [internal_Species] | several | - | - | -
5mthf_c_to_5mthf_PSEUDOREAC2_REV_ecoli2 | EXCHG_ecoli2_5mthf_c_to_5mthf_PSEUDOMET_REV [exchg] + 0.333333 H2O [internal_Species] + 0.333333 ATP [internal_Species] => 0.333333 ADP [internal_Species] + 0.333333 H+ [internal_Species] + 0.333333 Phosphate [internal_Species] | several | - | - | -
acon__C_c_to_acon__C_PSEUDOREAC2_REV_ecoli2 | EXCHG_ecoli2_acon__C_c_to_acon__C_PSEUDOMET_REV [exchg] + 0.333333 H2O [internal_Species] + 0.333333 ATP [internal_Species] => 0.333333 ADP [internal_Species] + 0.333333 H+ [internal_Species] + 0.333333 Phosphate [internal_Species] | several | - | - | -
pran_c_to_pran_PSEUDOREAC2_REV_ecoli2 | EXCHG_ecoli2_pran_c_to_pran_PSEUDOMET_REV [exchg] + 0.333333 H2O [internal_Species] + 0.333333 ATP [internal_Species] => 0.333333 ADP [internal_Species] + 0.333333 H+ [internal_Species] + 0.333333 Phosphate [internal_Species] | several | - | - | -
ps161_c_to_ps161_PSEUDOREAC2_REV_ecoli2 | EXCHG_ecoli2_ps161_c_to_ps161_PSEUDOMET_REV [exchg] + 0.333333 H2O [internal_Species] + 0.333333 ATP [internal_Species] => 0.333333 ADP [internal_Species] + 0.333333 H+ [internal_Species] + 0.333333 Phosphate [internal_Species] | several | - | - | -
flxr_c_to_flxr_PSEUDOREAC2_REV_ecoli2 | EXCHG_ecoli2_flxr_c_to_flxr_PSEUDOMET_REV [exchg] + 0.333333 H2O [internal_Species] + 0.333333 ATP [internal_Species] => 0.333333 ADP [internal_Species] + 0.333333 H+ [internal_Species] + 0.333333 Phosphate [internal_Species] | several | - | - | -
iscssh_c_to_iscssh_PSEUDOREAC2_REV_ecoli2 | EXCHG_ecoli2_iscssh_c_to_iscssh_PSEUDOMET_REV [exchg] + 0.333333 H2O [internal_Species] + 0.333333 ATP [internal_Species] => 0.333333 ADP [internal_Species] + 0.333333 H+ [internal_Species] + 0.333333 Phosphate [internal_Species] | several | - | - | -
mal__L_c_to_mal__L_PSEUDOREAC2_REV_ecoli2 | EXCHG_ecoli2_mal__L_c_to_mal__L_PSEUDOMET_REV [exchg] + 0.333333 H2O [internal_Species] + 0.333333 ATP [internal_Species] => 0.333333 ADP [internal_Species] + 0.333333 H+ [internal_Species] + 0.333333 Phosphate [internal_Species] | several | - | - | -
ile__L_c_to_ile__L_PSEUDOREAC2_REV_ecoli2 | EXCHG_ecoli2_ile__L_c_to_ile__L_PSEUDOMET_REV [exchg] + 0.333333 H2O [internal_Species] + 0.333333 ATP [internal_Species] => 0.333333 ADP [internal_Species] + 0.333333 H+ [internal_Species] + 0.333333 Phosphate [internal_Species] | several | - | - | -
arg__L_c_to_arg__L_PSEUDOREAC2_REV_ecoli2 | EXCHG_ecoli2_arg__L_c_to_arg__L_PSEUDOMET_REV [exchg] + 0.333333 H2O [internal_Species] + 0.333333 ATP [internal_Species] => 0.333333 ADP [internal_Species] + 0.333333 H+ [internal_Species] + 0.333333 Phosphate [internal_Species] | several | - | - | -
mthgxl_c_to_mthgxl_PSEUDOREAC2_REV_ecoli2 | EXCHG_ecoli2_mthgxl_c_to_mthgxl_PSEUDOMET_REV [exchg] + 0.333333 H2O [internal_Species] + 0.333333 ATP [internal_Species] => 0.333333 ADP [internal_Species] + 0.333333 H+ [internal_Species] + 0.333333 Phosphate [internal_Species] | several | - | - | -
b2coa_c_to_b2coa_PSEUDOREAC2_REV_ecoli2 | EXCHG_ecoli2_b2coa_c_to_b2coa_PSEUDOMET_REV [exchg] + 0.333333 H2O [internal_Species] + 0.333333 ATP [internal_Species] => 0.333333 ADP [internal_Species] + 0.333333 H+ [internal_Species] + 0.333333 Phosphate [internal_Species] | several | - | - | -
3pg_c_to_3pg_PSEUDOREAC2_REV_ecoli2 | EXCHG_ecoli2_3pg_c_to_3pg_PSEUDOMET_REV [exchg] + 0.333333 H2O [internal_Species] + 0.333333 ATP [internal_Species] => 0.333333 ADP [internal_Species] + 0.333333 H+ [internal_Species] + 0.333333 Phosphate [internal_Species] | several | - | - | -
indole_c_to_indole_PSEUDOREAC2_REV_ecoli2 | EXCHG_ecoli2_indole_c_to_indole_PSEUDOMET_REV [exchg] + 0.333333 H2O [internal_Species] + 0.333333 ATP [internal_Species] => 0.333333 ADP [internal_Species] + 0.333333 H+ [internal_Species] + 0.333333 Phosphate [internal_Species] | several | - | - | -
3c3hmp_c_to_3c3hmp_PSEUDOREAC2_REV_ecoli2 | EXCHG_ecoli2_3c3hmp_c_to_3c3hmp_PSEUDOMET_REV [exchg] + 0.333333 H2O [internal_Species] + 0.333333 ATP [internal_Species] => 0.333333 ADP [internal_Species] + 0.333333 H+ [internal_Species] + 0.333333 Phosphate [internal_Species] | several | - | - | -
ala__B_c_to_ala__B_PSEUDOREAC2_REV_ecoli2 | EXCHG_ecoli2_ala__B_c_to_ala__B_PSEUDOMET_REV [exchg] + 0.333333 H2O [internal_Species] + 0.333333 ATP [internal_Species] => 0.333333 ADP [internal_Species] + 0.333333 H+ [internal_Species] + 0.333333 Phosphate [internal_Species] | several | - | - | -
dhf_c_to_dhf_PSEUDOREAC2_REV_ecoli2 | EXCHG_ecoli2_dhf_c_to_dhf_PSEUDOMET_REV [exchg] + 0.333333 H2O [internal_Species] + 0.333333 ATP [internal_Species] => 0.333333 ADP [internal_Species] + 0.333333 H+ [internal_Species] + 0.333333 Phosphate [internal_Species] | several | - | - | -
glu__L_c_to_glu__L_PSEUDOREAC2_REV_ecoli2 | EXCHG_ecoli2_glu__L_c_to_glu__L_PSEUDOMET_REV [exchg] + 0.333333 H2O [internal_Species] + 0.333333 ATP [internal_Species] => 0.333333 ADP [internal_Species] + 0.333333 H+ [internal_Species] + 0.333333 Phosphate [internal_Species] | several | - | - | -
malcoa_c_to_malcoa_PSEUDOREAC2_REV_ecoli2 | EXCHG_ecoli2_malcoa_c_to_malcoa_PSEUDOMET_REV [exchg] + 0.333333 H2O [internal_Species] + 0.333333 ATP [internal_Species] => 0.333333 ADP [internal_Species] + 0.333333 H+ [internal_Species] + 0.333333 Phosphate [internal_Species] | several | - | - | -
pep_c_to_pep_PSEUDOREAC2_REV_ecoli2 | EXCHG_ecoli2_pep_c_to_pep_PSEUDOMET_REV [exchg] + 0.333333 H2O [internal_Species] + 0.333333 ATP [internal_Species] => 0.333333 ADP [internal_Species] + 0.333333 H+ [internal_Species] + 0.333333 Phosphate [internal_Species] | several | - | - | -
23dhdp_c_to_23dhdp_PSEUDOREAC2_REV_ecoli2 | EXCHG_ecoli2_23dhdp_c_to_23dhdp_PSEUDOMET_REV [exchg] + 0.333333 H2O [internal_Species] + 0.333333 ATP [internal_Species] => 0.333333 ADP [internal_Species] + 0.333333 H+ [internal_Species] + 0.333333 Phosphate [internal_Species] | several | - | - | -
26dap__M_c_to_26dap__M_PSEUDOREAC2_REV_ecoli2 | EXCHG_ecoli2_26dap__M_c_to_26dap__M_PSEUDOMET_REV [exchg] + 0.333333 H2O [internal_Species] + 0.333333 ATP [internal_Species] => 0.333333 ADP [internal_Species] + 0.333333 H+ [internal_Species] + 0.333333 Phosphate [internal_Species] | several | - | - | -
moco_c_to_moco_PSEUDOREAC2_REV_ecoli2 | EXCHG_ecoli2_moco_c_to_moco_PSEUDOMET_REV [exchg] + 0.333333 H2O [internal_Species] + 0.333333 ATP [internal_Species] => 0.333333 ADP [internal_Species] + 0.333333 H+ [internal_Species] + 0.333333 Phosphate [internal_Species] | several | - | - | -
orn_c_to_orn_PSEUDOREAC2_REV_ecoli2 | EXCHG_ecoli2_orn_c_to_orn_PSEUDOMET_REV [exchg] + 0.333333 H2O [internal_Species] + 0.333333 ATP [internal_Species] => 0.333333 ADP [internal_Species] + 0.333333 H+ [internal_Species] + 0.333333 Phosphate [internal_Species] | several | - | - | -
ACP_c_to_ACP_PSEUDOREAC2_REV_ecoli2 | EXCHG_ecoli2_ACP_c_to_ACP_PSEUDOMET_REV [exchg] + 0.333333 H2O [internal_Species] + 0.333333 ATP [internal_Species] => 0.333333 ADP [internal_Species] + 0.333333 H+ [internal_Species] + 0.333333 Phosphate [internal_Species] | several | - | - | -
3hocoa_c_to_3hocoa_PSEUDOREAC2_REV_ecoli2 | EXCHG_ecoli2_3hocoa_c_to_3hocoa_PSEUDOMET_REV [exchg] + 0.333333 H2O [internal_Species] + 0.333333 ATP [internal_Species] => 0.333333 ADP [internal_Species] + 0.333333 H+ [internal_Species] + 0.333333 Phosphate [internal_Species] | several | - | - | -
dha_c_to_dha_PSEUDOREAC2_REV_ecoli2 | EXCHG_ecoli2_dha_c_to_dha_PSEUDOMET_REV [exchg] + 0.333333 H2O [internal_Species] + 0.333333 ATP [internal_Species] => 0.333333 ADP [internal_Species] + 0.333333 H+ [internal_Species] + 0.333333 Phosphate [internal_Species] | several | - | - | -
dd2coa_c_to_dd2coa_PSEUDOREAC2_REV_ecoli2 | EXCHG_ecoli2_dd2coa_c_to_dd2coa_PSEUDOMET_REV [exchg] + 0.333333 H2O [internal_Species] + 0.333333 ATP [internal_Species] => 0.333333 ADP [internal_Species] + 0.333333 H+ [internal_Species] + 0.333333 Phosphate [internal_Species] | several | - | - | -
cpmp_c_to_cpmp_PSEUDOREAC2_REV_ecoli2 | EXCHG_ecoli2_cpmp_c_to_cpmp_PSEUDOMET_REV [exchg] + 0.333333 H2O [internal_Species] + 0.333333 ATP [internal_Species] => 0.333333 ADP [internal_Species] + 0.333333 H+ [internal_Species] + 0.333333 Phosphate [internal_Species] | several | - | - | -
3dhsk_c_to_3dhsk_PSEUDOREAC2_REV_ecoli2 | EXCHG_ecoli2_3dhsk_c_to_3dhsk_PSEUDOMET_REV [exchg] + 0.333333 H2O [internal_Species] + 0.333333 ATP [internal_Species] => 0.333333 ADP [internal_Species] + 0.333333 H+ [internal_Species] + 0.333333 Phosphate [internal_Species] | several | - | - | -
so3_c_to_so3_PSEUDOREAC2_REV_ecoli2 | EXCHG_ecoli2_so3_c_to_so3_PSEUDOMET_REV [exchg] + 0.333333 H2O [internal_Species] + 0.333333 ATP [internal_Species] => 0.333333 ADP [internal_Species] + 0.333333 H+ [internal_Species] + 0.333333 Phosphate [internal_Species] | several | - | - | -
occoa_c_to_occoa_PSEUDOREAC2_REV_ecoli2 | EXCHG_ecoli2_occoa_c_to_occoa_PSEUDOMET_REV [exchg] + 0.333333 H2O [internal_Species] + 0.333333 ATP [internal_Species] => 0.333333 ADP [internal_Species] + 0.333333 H+ [internal_Species] + 0.333333 Phosphate [internal_Species] | several | - | - | -
pheme_c_to_pheme_PSEUDOREAC2_REV_ecoli2 | EXCHG_ecoli2_pheme_c_to_pheme_PSEUDOMET_REV [exchg] + 0.333333 H2O [internal_Species] + 0.333333 ATP [internal_Species] => 0.333333 ADP [internal_Species] + 0.333333 H+ [internal_Species] + 0.333333 Phosphate [internal_Species] | several | - | - | -
pdx5p_c_to_pdx5p_PSEUDOREAC2_REV_ecoli2 | EXCHG_ecoli2_pdx5p_c_to_pdx5p_PSEUDOMET_REV [exchg] + 0.333333 H2O [internal_Species] + 0.333333 ATP [internal_Species] => 0.333333 ADP [internal_Species] + 0.333333 H+ [internal_Species] + 0.333333 Phosphate [internal_Species] | several | - | - | -
q8h2_c_to_q8h2_PSEUDOREAC2_REV_ecoli2 | EXCHG_ecoli2_q8h2_c_to_q8h2_PSEUDOMET_REV [exchg] + 0.333333 H2O [internal_Species] + 0.333333 ATP [internal_Species] => 0.333333 ADP [internal_Species] + 0.333333 H+ [internal_Species] + 0.333333 Phosphate [internal_Species] | several | - | - | -
5aizc_c_to_5aizc_PSEUDOREAC2_REV_ecoli2 | EXCHG_ecoli2_5aizc_c_to_5aizc_PSEUDOMET_REV [exchg] + 0.333333 H2O [internal_Species] + 0.333333 ATP [internal_Species] => 0.333333 ADP [internal_Species] + 0.333333 H+ [internal_Species] + 0.333333 Phosphate [internal_Species] | several | - | - | -
gam1p_c_to_gam1p_PSEUDOREAC2_REV_ecoli2 | EXCHG_ecoli2_gam1p_c_to_gam1p_PSEUDOMET_REV [exchg] + 0.333333 H2O [internal_Species] + 0.333333 ATP [internal_Species] => 0.333333 ADP [internal_Species] + 0.333333 H+ [internal_Species] + 0.333333 Phosphate [internal_Species] | several | - | - | -
kdo2lipid4_p_to_kdo2lipid4_PSEUDOREAC2_REV_ecoli2 | EXCHG_ecoli2_kdo2lipid4_p_to_kdo2lipid4_PSEUDOMET_REV [exchg] + 0.333333 H2O [internal_Species] + 0.333333 ATP [internal_Species] => 0.333333 ADP [internal_Species] + 0.333333 H+ [internal_Species] + 0.333333 Phosphate [internal_Species] | several | - | - | -
34hpp_c_to_34hpp_PSEUDOREAC2_REV_ecoli2 | EXCHG_ecoli2_34hpp_c_to_34hpp_PSEUDOMET_REV [exchg] + 0.333333 H2O [internal_Species] + 0.333333 ATP [internal_Species] => 0.333333 ADP [internal_Species] + 0.333333 H+ [internal_Species] + 0.333333 Phosphate [internal_Species] | several | - | - | -
orot5p_c_to_orot5p_PSEUDOREAC2_REV_ecoli2 | EXCHG_ecoli2_orot5p_c_to_orot5p_PSEUDOMET_REV [exchg] + 0.333333 H2O [internal_Species] + 0.333333 ATP [internal_Species] => 0.333333 ADP [internal_Species] + 0.333333 H+ [internal_Species] + 0.333333 Phosphate [internal_Species] | several | - | - | -
eig3p_c_to_eig3p_PSEUDOREAC2_REV_ecoli2 | EXCHG_ecoli2_eig3p_c_to_eig3p_PSEUDOMET_REV [exchg] + 0.333333 H2O [internal_Species] + 0.333333 ATP [internal_Species] => 0.333333 ADP [internal_Species] + 0.333333 H+ [internal_Species] + 0.333333 Phosphate [internal_Species] | several | - | - | -
3ohdcoa_c_to_3ohdcoa_PSEUDOREAC2_REV_ecoli2 | EXCHG_ecoli2_3ohdcoa_c_to_3ohdcoa_PSEUDOMET_REV [exchg] + 0.333333 H2O [internal_Species] + 0.333333 ATP [internal_Species] => 0.333333 ADP [internal_Species] + 0.333333 H+ [internal_Species] + 0.333333 Phosphate [internal_Species] | several | - | - | -
2ippm_c_to_2ippm_PSEUDOREAC2_REV_ecoli2 | EXCHG_ecoli2_2ippm_c_to_2ippm_PSEUDOMET_REV [exchg] + 0.333333 H2O [internal_Species] + 0.333333 ATP [internal_Species] => 0.333333 ADP [internal_Species] + 0.333333 H+ [internal_Species] + 0.333333 Phosphate [internal_Species] | several | - | - | -
tdcoa_c_to_tdcoa_PSEUDOREAC2_REV_ecoli2 | EXCHG_ecoli2_tdcoa_c_to_tdcoa_PSEUDOMET_REV [exchg] + 0.333333 H2O [internal_Species] + 0.333333 ATP [internal_Species] => 0.333333 ADP [internal_Species] + 0.333333 H+ [internal_Species] + 0.333333 Phosphate [internal_Species] | several | - | - | -
xmp_c_to_xmp_PSEUDOREAC2_REV_ecoli2 | EXCHG_ecoli2_xmp_c_to_xmp_PSEUDOMET_REV [exchg] + 0.333333 H2O [internal_Species] + 0.333333 ATP [internal_Species] => 0.333333 ADP [internal_Species] + 0.333333 H+ [internal_Species] + 0.333333 Phosphate [internal_Species] | several | - | - | -
gthox_c_to_gthox_PSEUDOREAC2_REV_ecoli2 | EXCHG_ecoli2_gthox_c_to_gthox_PSEUDOMET_REV [exchg] + 0.333333 H2O [internal_Species] + 0.333333 ATP [internal_Species] => 0.333333 ADP [internal_Species] + 0.333333 H+ [internal_Species] + 0.333333 Phosphate [internal_Species] | several | - | - | -
fpram_c_to_fpram_PSEUDOREAC2_REV_ecoli2 | EXCHG_ecoli2_fpram_c_to_fpram_PSEUDOMET_REV [exchg] + 0.333333 H2O [internal_Species] + 0.333333 ATP [internal_Species] => 0.333333 ADP [internal_Species] + 0.333333 H+ [internal_Species] + 0.333333 Phosphate [internal_Species] | several | - | - | -
1hdec9eg3p_c_to_1hdec9eg3p_PSEUDOREAC2_REV_ecoli2 | EXCHG_ecoli2_1hdec9eg3p_c_to_1hdec9eg3p_PSEUDOMET_REV [exchg] + 0.333333 H2O [internal_Species] + 0.333333 ATP [internal_Species] => 0.333333 ADP [internal_Species] + 0.333333 H+ [internal_Species] + 0.333333 Phosphate [internal_Species] | several | - | - | -
hxcoa_c_to_hxcoa_PSEUDOREAC2_REV_ecoli2 | EXCHG_ecoli2_hxcoa_c_to_hxcoa_PSEUDOMET_REV [exchg] + 0.333333 H2O [internal_Species] + 0.333333 ATP [internal_Species] => 0.333333 ADP [internal_Species] + 0.333333 H+ [internal_Species] + 0.333333 Phosphate [internal_Species] | several | - | - | -
iscu__4fe4s_c_to_iscu__4fe4s_PSEUDOREAC2_REV_ecoli2 | EXCHG_ecoli2_iscu__4fe4s_c_to_iscu__4fe4s_PSEUDOMET_REV [exchg] + 0.333333 H2O [internal_Species] + 0.333333 ATP [internal_Species] => 0.333333 ADP [internal_Species] + 0.333333 H+ [internal_Species] + 0.333333 Phosphate [internal_Species] | several | - | - | -
g6p_c_to_g6p_PSEUDOREAC2_REV_ecoli2 | EXCHG_ecoli2_g6p_c_to_g6p_PSEUDOMET_REV [exchg] + 0.333333 H2O [internal_Species] + 0.333333 ATP [internal_Species] => 0.333333 ADP [internal_Species] + 0.333333 H+ [internal_Species] + 0.333333 Phosphate [internal_Species] | several | - | - | -
gcald_c_to_gcald_PSEUDOREAC2_REV_ecoli2 | EXCHG_ecoli2_gcald_c_to_gcald_PSEUDOMET_REV [exchg] + 0.333333 H2O [internal_Species] + 0.333333 ATP [internal_Species] => 0.333333 ADP [internal_Species] + 0.333333 H+ [internal_Species] + 0.333333 Phosphate [internal_Species] | several | - | - | -
gar_c_to_gar_PSEUDOREAC2_REV_ecoli2 | EXCHG_ecoli2_gar_c_to_gar_PSEUDOMET_REV [exchg] + 0.333333 H2O [internal_Species] + 0.333333 ATP [internal_Species] => 0.333333 ADP [internal_Species] + 0.333333 H+ [internal_Species] + 0.333333 Phosphate [internal_Species] | several | - | - | -
uacgam_c_to_uacgam_PSEUDOREAC2_REV_ecoli2 | EXCHG_ecoli2_uacgam_c_to_uacgam_PSEUDOMET_REV [exchg] + 0.333333 H2O [internal_Species] + 0.333333 ATP [internal_Species] => 0.333333 ADP [internal_Species] + 0.333333 H+ [internal_Species] + 0.333333 Phosphate [internal_Species] | several | - | - | -
lys__L_c_to_lys__L_PSEUDOREAC2_REV_ecoli2 | EXCHG_ecoli2_lys__L_c_to_lys__L_PSEUDOMET_REV [exchg] + 0.333333 H2O [internal_Species] + 0.333333 ATP [internal_Species] => 0.333333 ADP [internal_Species] + 0.333333 H+ [internal_Species] + 0.333333 Phosphate [internal_Species] | several | - | - | -
sl2a6o_c_to_sl2a6o_PSEUDOREAC2_REV_ecoli2 | EXCHG_ecoli2_sl2a6o_c_to_sl2a6o_PSEUDOMET_REV [exchg] + 0.333333 H2O [internal_Species] + 0.333333 ATP [internal_Species] => 0.333333 ADP [internal_Species] + 0.333333 H+ [internal_Species] + 0.333333 Phosphate [internal_Species] | several | - | - | -
gdp_c_to_gdp_PSEUDOREAC2_REV_ecoli2 | EXCHG_ecoli2_gdp_c_to_gdp_PSEUDOMET_REV [exchg] + 0.333333 H2O [internal_Species] + 0.333333 ATP [internal_Species] => 0.333333 ADP [internal_Species] + 0.333333 H+ [internal_Species] + 0.333333 Phosphate [internal_Species] | several | - | - | -
td2coa_c_to_td2coa_PSEUDOREAC2_REV_ecoli2 | EXCHG_ecoli2_td2coa_c_to_td2coa_PSEUDOMET_REV [exchg] + 0.333333 H2O [internal_Species] + 0.333333 ATP [internal_Species] => 0.333333 ADP [internal_Species] + 0.333333 H+ [internal_Species] + 0.333333 Phosphate [internal_Species] | several | - | - | -
iasp_c_to_iasp_PSEUDOREAC2_REV_ecoli2 | EXCHG_ecoli2_iasp_c_to_iasp_PSEUDOMET_REV [exchg] + 0.333333 H2O [internal_Species] + 0.333333 ATP [internal_Species] => 0.333333 ADP [internal_Species] + 0.333333 H+ [internal_Species] + 0.333333 Phosphate [internal_Species] | several | - | - | -
dcamp_c_to_dcamp_PSEUDOREAC2_REV_ecoli2 | EXCHG_ecoli2_dcamp_c_to_dcamp_PSEUDOMET_REV [exchg] + 0.333333 H2O [internal_Species] + 0.333333 ATP [internal_Species] => 0.333333 ADP [internal_Species] + 0.333333 H+ [internal_Species] + 0.333333 Phosphate [internal_Species] | several | - | - | -
prpp_c_to_prpp_PSEUDOREAC2_REV_ecoli2 | EXCHG_ecoli2_prpp_c_to_prpp_PSEUDOMET_REV [exchg] + 0.333333 H2O [internal_Species] + 0.333333 ATP [internal_Species] => 0.333333 ADP [internal_Species] + 0.333333 H+ [internal_Species] + 0.333333 Phosphate [internal_Species] | several | - | - | -
moadcoo_c_to_moadcoo_PSEUDOREAC2_REV_ecoli2 | EXCHG_ecoli2_moadcoo_c_to_moadcoo_PSEUDOMET_REV [exchg] + 0.333333 H2O [internal_Species] + 0.333333 ATP [internal_Species] => 0.333333 ADP [internal_Species] + 0.333333 H+ [internal_Species] + 0.333333 Phosphate [internal_Species] | several | - | - | -
5caiz_c_to_5caiz_PSEUDOREAC2_REV_ecoli2 | EXCHG_ecoli2_5caiz_c_to_5caiz_PSEUDOMET_REV [exchg] + 0.333333 H2O [internal_Species] + 0.333333 ATP [internal_Species] => 0.333333 ADP [internal_Species] + 0.333333 H+ [internal_Species] + 0.333333 Phosphate [internal_Species] | several | - | - | -
fmn_c_to_fmn_PSEUDOREAC2_REV_ecoli2 | EXCHG_ecoli2_fmn_c_to_fmn_PSEUDOMET_REV [exchg] + 0.333333 H2O [internal_Species] + 0.333333 ATP [internal_Species] => 0.333333 ADP [internal_Species] + 0.333333 H+ [internal_Species] + 0.333333 Phosphate [internal_Species] | several | - | - | -
cdpdhdec9eg_c_to_cdpdhdec9eg_PSEUDOREAC2_REV_ecoli2 | EXCHG_ecoli2_cdpdhdec9eg_c_to_cdpdhdec9eg_PSEUDOMET_REV [exchg] + 0.333333 H2O [internal_Species] + 0.333333 ATP [internal_Species] => 0.333333 ADP [internal_Species] + 0.333333 H+ [internal_Species] + 0.333333 Phosphate [internal_Species] | several | - | - | -
frdp_c_to_frdp_PSEUDOREAC2_REV_ecoli2 | EXCHG_ecoli2_frdp_c_to_frdp_PSEUDOMET_REV [exchg] + 0.333333 H2O [internal_Species] + 0.333333 ATP [internal_Species] => 0.333333 ADP [internal_Species] + 0.333333 H+ [internal_Species] + 0.333333 Phosphate [internal_Species] | several | - | - | -
dhgly_c_to_dhgly_PSEUDOREAC2_REV_ecoli2 | EXCHG_ecoli2_dhgly_c_to_dhgly_PSEUDOMET_REV [exchg] + 0.333333 H2O [internal_Species] + 0.333333 ATP [internal_Species] => 0.333333 ADP [internal_Species] + 0.333333 H+ [internal_Species] + 0.333333 Phosphate [internal_Species] | several | - | - | -
ahcys_c_to_ahcys_PSEUDOREAC2_REV_ecoli2 | EXCHG_ecoli2_ahcys_c_to_ahcys_PSEUDOMET_REV [exchg] + 0.333333 H2O [internal_Species] + 0.333333 ATP [internal_Species] => 0.333333 ADP [internal_Species] + 0.333333 H+ [internal_Species] + 0.333333 Phosphate [internal_Species] | several | - | - | -
dump_c_to_dump_PSEUDOREAC2_REV_ecoli2 | EXCHG_ecoli2_dump_c_to_dump_PSEUDOMET_REV [exchg] + 0.333333 H2O [internal_Species] + 0.333333 ATP [internal_Species] => 0.333333 ADP [internal_Species] + 0.333333 H+ [internal_Species] + 0.333333 Phosphate [internal_Species] | several | - | - | -
datp_c_to_datp_PSEUDOREAC2_REV_ecoli2 | EXCHG_ecoli2_datp_c_to_datp_PSEUDOMET_REV [exchg] + 0.333333 H2O [internal_Species] + 0.333333 ATP [internal_Species] => 0.333333 ADP [internal_Species] + 0.333333 H+ [internal_Species] + 0.333333 Phosphate [internal_Species] | several | - | - | -
udcpdp_c_to_udcpdp_PSEUDOREAC2_REV_ecoli2 | EXCHG_ecoli2_udcpdp_c_to_udcpdp_PSEUDOMET_REV [exchg] + 0.333333 H2O [internal_Species] + 0.333333 ATP [internal_Species] => 0.333333 ADP [internal_Species] + 0.333333 H+ [internal_Species] + 0.333333 Phosphate [internal_Species] | several | - | - | -
chor_c_to_chor_PSEUDOREAC2_REV_ecoli2 | EXCHG_ecoli2_chor_c_to_chor_PSEUDOMET_REV [exchg] + 0.333333 H2O [internal_Species] + 0.333333 ATP [internal_Species] => 0.333333 ADP [internal_Species] + 0.333333 H+ [internal_Species] + 0.333333 Phosphate [internal_Species] | several | - | - | -
pan4p_c_to_pan4p_PSEUDOREAC2_REV_ecoli2 | EXCHG_ecoli2_pan4p_c_to_pan4p_PSEUDOMET_REV [exchg] + 0.333333 H2O [internal_Species] + 0.333333 ATP [internal_Species] => 0.333333 ADP [internal_Species] + 0.333333 H+ [internal_Species] + 0.333333 Phosphate [internal_Species] | several | - | - | -
23dhmb_c_to_23dhmb_PSEUDOREAC2_REV_ecoli2 | EXCHG_ecoli2_23dhmb_c_to_23dhmb_PSEUDOMET_REV [exchg] + 0.333333 H2O [internal_Species] + 0.333333 ATP [internal_Species] => 0.333333 ADP [internal_Species] + 0.333333 H+ [internal_Species] + 0.333333 Phosphate [internal_Species] | several | - | - | -
dcacoa_c_to_dcacoa_PSEUDOREAC2_REV_ecoli2 | EXCHG_ecoli2_dcacoa_c_to_dcacoa_PSEUDOMET_REV [exchg] + 0.333333 H2O [internal_Species] + 0.333333 ATP [internal_Species] => 0.333333 ADP [internal_Species] + 0.333333 H+ [internal_Species] + 0.333333 Phosphate [internal_Species] | several | - | - | -
prbatp_c_to_prbatp_PSEUDOREAC2_REV_ecoli2 | EXCHG_ecoli2_prbatp_c_to_prbatp_PSEUDOMET_REV [exchg] + 0.333333 H2O [internal_Species] + 0.333333 ATP [internal_Species] => 0.333333 ADP [internal_Species] + 0.333333 H+ [internal_Species] + 0.333333 Phosphate [internal_Species] | several | - | - | -
ribflv_c_to_ribflv_PSEUDOREAC2_REV_ecoli2 | EXCHG_ecoli2_ribflv_c_to_ribflv_PSEUDOMET_REV [exchg] + 0.333333 H2O [internal_Species] + 0.333333 ATP [internal_Species] => 0.333333 ADP [internal_Species] + 0.333333 H+ [internal_Species] + 0.333333 Phosphate [internal_Species] | several | - | - | -
25aics_c_to_25aics_PSEUDOREAC2_REV_ecoli2 | EXCHG_ecoli2_25aics_c_to_25aics_PSEUDOMET_REV [exchg] + 0.333333 H2O [internal_Species] + 0.333333 ATP [internal_Species] => 0.333333 ADP [internal_Species] + 0.333333 H+ [internal_Species] + 0.333333 Phosphate [internal_Species] | several | - | - | -
pppg9_c_to_pppg9_PSEUDOREAC2_REV_ecoli2 | EXCHG_ecoli2_pppg9_c_to_pppg9_PSEUDOMET_REV [exchg] + 0.333333 H2O [internal_Species] + 0.333333 ATP [internal_Species] => 0.333333 ADP [internal_Species] + 0.333333 H+ [internal_Species] + 0.333333 Phosphate [internal_Species] | several | - | - | -